Pathway: Integrated stress response (ISR) signaling pathway - Yersinia pestis Z176003
KEGG pathway ypz04156
Organism: Yersinia pestis Z176003 (Prokaryotes > Bacteria > Enterobacteria > Yersinia)
Genes are placed on KEGG's reference pathway by orthology. The organism may not use every step.
Class: Cellular Processes > Cell growth and death

Genes
* htpG (YPZ3_2748): heat shock protein 90 [K04079]
* YPZ3_t32: tRNA-Met [K14230]
* YPZ3_t35: tRNA-Met [K14230]
* YPZ3_t5: tRNA-Met [K14230]
* YPZ3_t51: tRNA-Met [K14230]
* YPZ3_t8: tRNA-Met [K14230]
* YPZ3_t9: tRNA-Met [K14230]
* dnaK (YPZ3_0455): molecular chaperone DnaK [K04043]
* groEL (YPZ3_0352): chaperonin GroEL [K04077; EC 5.6.1.7]
